AGORA2 Acinetobacter calcoaceticus ANC 3680: Glyoxylate and dicarboxylate metabolism
Organism: Acinetobacter calcoaceticus ANC 3680
12 reactions and 23 genes.

1. formamidase (FORAMD), EC 3.5.1.49
   Formamide + H2O => Formate + Ammonium  (cytosol)

2. Formate Dehydrogenase (FDH), EC 1.2.1.2
   Formate + NAD+ => CO2 + NADH  (cytosol)
   Genes: F937_RS18685 or F937_RS18680

3. Glycoaldehyde:CO2 ligase (GCALDL), EC 4.1.1.40
   CO2 + glycolaldehyde => H+ + 3-hydroxypyruvate  (cytosol)
   Genes: WP_035364490.1 or DY143_RS11265 [WP_000043120.1] or pcaC [WP_005040148.1] or F937_RS11330 or F937_RS08590

4. hydroxypyruvate isomerase (HPYRI), EC 5.3.1.22
   3-hydroxypyruvate <=> 2-Hydroxy-3-oxopropanoate  (cytosol)
   Genes: F937_RS01625

5. tartronate semialdehyde reductase irreversible (TRSAR)
   2-Hydroxy-3-oxopropanoate + H+ + NADH => D-glycerate + NAD+  (cytosol)
   Genes: (F937_RS01620 or F937_RS11740) or (F937_RS01620 or F937_RS11740)

6. tartronate semialdehyde reductase, NADP (TRSARry), EC 1.1.1.60
   2-Hydroxy-3-oxopropanoate + H+ + NADPH <=> D-glycerate + NADP+  (cytosol)
   Genes: (F937_RS01620 or F937_RS11740) or (F937_RS01620 or F937_RS11740)

7. glu-L[c]:ferredoxin oxidoreductase (transaminating) (GLFRDO), EC 1.4.7.1
   Oxidized ferredoxin + 2 L-glutamate <=> 2-Oxoglutarate + Reduced ferredoxin + L-glutamine  (cytosol)
   Genes: 1217653.3.2061_5.peg

8. Glyoxylate synthase, reversible (GLXS), EC 2.3.3.9
   CoA + H+ + L-malate <=> Acetyl-CoA + glyoxylate + H2O  (cytosol)
   Genes: 1217653.3.2692_45.peg

9. Glyoxylate Oxidase (GLXO1)
   glyoxylate + H2O + NAD+ => 2 H+ + NADH + oxalate(2-)  (cytosol)
   Genes: F937_RS17220 or F937_RS08095 or WP_005039745.1 or F937_RS16340 or F937_RS16520 or F937_RS10170 or F937_RS08300

10. Glycolate dehydrogenase (NAD) (GLYCLTDx), EC 1.1.1.26
   glyoxylate + H+ + NADH => glycolate + NAD+  (cytosol)
   Genes: (F937_RS09280 and F937_RS09280) or F937_RS09280

11. Glycolate Dehydrogenase (NADP) (GLYCLTDy), EC 1.1.1.79
   glyoxylate + H+ + NADPH => glycolate + NADP+  (cytosol)
   Genes: F937_RS09280 and F937_RS09280

12. Phosphoglycolate Phosphatase (PGLYCP), EC 3.1.3.18
   2-phosphonatoglycolate(3-) + H2O => glycolate + phosphate  (cytosol)
   Genes: F937_RS18280 or F937_RS03110 or WP_005037680.1

Genes: F937_RS18685, F937_RS18680, WP_035364490.1, DY143_RS11265, pcaC, F937_RS11330, F937_RS08590, 1217653.3.2061_5.peg, F937_RS17220, F937_RS08095, WP_005039745.1, F937_RS16340, F937_RS16520, F937_RS10170, F937_RS08300, 1217653.3.2692_45.peg, F937_RS09280, F937_RS01625, F937_RS18280, F937_RS03110, WP_005037680.1, F937_RS01620, F937_RS11740